Biotin metabolism in Bacillus cereus TIAC219
Subsystem of AGORA2 Bacillus cereus TIAC219, a genome-scale metabolic model of Bacillus cereus TIAC219, version 2.01. It holds 20 reactions and 14 genes.

- L-alanine + proton + Pimeloyl-CoA ⇌ 8-Amino-7-oxononanoate + Carbon dioxide + Coenzyme A in the cytosol. 8-amino-7-oxononanoate synthase (EC 2.3.1.47), no gene assigned.
- 8-Amino-7-oxononanoate + S-Adenosyl-L-methionine ⇌ S-Adenosyl-4-methylthio-2-oxobutanoate + 7,8-Diaminononanoate in the cytosol. adenosylmethionine-8-amino-7-oxononanoate transaminase (EC 2.6.1.62), encoded by 718222.3.1332.peg or 718222.3.2218.peg.
- ATP + Carbon dioxide + 7,8-Diaminononanoate → ADP + Dethiobiotin + 3 proton + hydrogenphosphate in the cytosol. dethiobiotin synthase (EC 6.3.3.3), encoded by 718222.3.1331.peg.
- S-Adenosyl-L-methionine + Dethiobiotin + Sulfur → Biotin + 5-Deoxyadenosine + proton + L-methionine in the cytosol. Biotin synthase (EC 2.8.1.6), encoded by 718222.3.1327.peg.
- Biotin amide + Water ⇌ Biotin + Ammonium in the cytosol. Biotin-amide amidohydrolase, encoded by WP_001067752.1 or IAY_RS30415 or IAY_RS20655 or WP_000436696.1.
- ATP + Biotin + proton → Biotinyl-5-AMP + Diphosphate in the cytosol. Biotin-[Acetyl Coenzyme A-Carboxylase] Ligase (EC 6.2.1.11, 6.3.4.10, 6.3.4.11, 6.3.4.15, 6.3.4.9), encoded by WP_000486742.1.
- Biotinyl-5-AMP + Diphosphate → ATP + Biotin + proton in the cytosol. biotin-[acetyl-CoA-carboxylase] ligase, irreversible (EC 6.2.1.11, 6.3.4.9, 6.3.4.10, 6.3.4.11, 6.3.4.15), encoded by WP_000486742.1.
- Apocarboxylase (Lys residue) + Biotinyl-5-AMP → AMP + Holocarboxylase (biotin covalent bound to Lys residue of apoC) + proton in the cytosol. Holocarboxylase Synthestase (Biotin Protein Ligase), encoded by WP_000486742.1.
- Holocarboxylase (biotin covalent bound to Lys residue of apoC) + ATP + Bicarbonate → ADP + Carboxybiotin-carboxyl-carrier protein + proton + hydrogenphosphate in the cytosol. biotin-carboxyl-carrier-protein:carbon-dioxide ligase (ADP-forming), encoded by (IAY_RS06760 and unknown gene and IAY_RS06755 and IAY_RS15290) or WP_000196763.1.
- Biocytin + Water → Biotin + L-lysine in the cytosol. Biotinidase (Biotin) (EC 3.5.1.12), encoded by IAY_RS20655 or WP_000436696.1 or WP_001067752.1 or IAY_RS30415.
- S-Adenosyl-L-methionine + Malonyl-CoA → S-Adenosyl-L-homocysteine + Malonyl-CoA methyl ester in the cytosol. Malonyl-CoA methyltransferase BioC (EC 2.1.1.197), no gene assigned.
- proton + Malonyl-[acyl-carrier protein] + Malonyl-CoA methyl ester → 3-ketoglutaryl-ACP methyl ester + Carbon dioxide + Coenzyme A in the cytosol. Malonyl-CoA condensation catalyzed by FabH, no gene assigned.
- 3-ketoglutaryl-ACP methyl ester + proton + Nicotinamide adenine dinucleotide phosphate - reduced → 3-hydroxyglutaryl-ACP methyl ester + Nicotinamide adenine dinucleotide phosphate in the cytosol. 3-ketoacyl-ACP-reductase (FabG), no gene assigned.
- 3-hydroxyglutaryl-ACP methyl ester → Enoylglutaryl-ACP methyl ester + Water in the cytosol. 3-hydroxyacyl-ACP-dehydratase (FabZ), no gene assigned.
- Enoylglutaryl-ACP methyl ester + proton + Nicotinamide adenine dinucleotide phosphate - reduced → Glutaryl-ACP methyl ester + Nicotinamide adenine dinucleotide phosphate in the cytosol. Enoyl-ACP-reductase (FabI), no gene assigned.
- Glutaryl-ACP methyl ester + proton + Malonyl-[acyl-carrier protein] → 3-ketopimeloyl-ACP methyl ester + acyl carrier protein + Carbon dioxide in the cytosol. Glutaryl-ACP condensation catalyzed by FabB or FabF, no gene assigned.
- 3-ketopimeloyl-ACP methyl ester + proton + Nicotinamide adenine dinucleotide phosphate - reduced → 3-hydroxypimeloyl-ACP methyl ester + Nicotinamide adenine dinucleotide phosphate in the cytosol. 3-ketoacyl-ACP-reductase (FabG), no gene assigned.
- 3-hydroxypimeloyl-ACP methyl ester → Enoylpimeloyl-ACP methyl ester + Water in the cytosol. 3-hydroxyacyl-ACP-dehydratase (FabZ), no gene assigned.
- Enoylpimeloyl-ACP methyl ester + proton + Nicotinamide adenine dinucleotide phosphate - reduced → Nicotinamide adenine dinucleotide phosphate + Pimeloyl-ACP methyl ester in the cytosol. Enoyl-ACP-reductase (FabI), no gene assigned.
- Water + Pimeloyl-ACP methyl ester → proton + methanol + Pimeloyl-ACP in the cytosol. Cleavage of ester from pimeloyl-ACP methyl ester (BioH) (EC 3.1.1.85), encoded by 718222.3.1329_4.peg.